AGORA2 Enterococcus faecium 7430166 3: Vitamin B2 metabolism
Organism: Enterococcus faecium 7430166 3
4 reactions and 6 genes.

- 4 Fe2+ + 4 H+ + O2 → 4 Fe3+ + 2 H2O in the cytosol. Ferroxidase (EC 1.16.3.1), encoded by SEO_RS04635 or SEO_RS15470. MetaNetX MNXR2250.
- ATP + GTP → AMP + Guanosine 3-diphosphate 5-triphosphate + H+ in the cytosol. GTP diphosphokinase (EC 2.7.6.5), encoded by (SEO_RS05875 or SEO_RS15960) or SEO_RS05980. MetaNetX MNXR69192.
- ATP + Riboflavin → ADP + FMN + H+ in the cytosol. Riboflavin Kinase (EC 2.7.1.26), encoded by 1157424.3.1176_17_19.peg. KEGG R00549; MetaNetX MNXR103429.
- ATP + FMN + H+ → FAD + Diphosphate in the cytosol. FMN Adenylyltransferase (EC 2.7.7.2), encoded by 1157424.3.1176_17_19.peg. Rhea 17240; KEGG R00161; MetaNetX MNXR95501.